One subsystem of EMBL GEMs Megasphaera massiliensis NP3, a genome-scale metabolic model of Megasphaera massiliensis NP3: 3 reactions and 2 genes.
The model file names no subsystems; reactions are grouped by the subsystem or pathway that their identifiers have in BiGG, VMH, KEGG or MetaCyc, so a group may be only a fragment of its pathway.

reaction | equation | compartment | EC | gene rule | PMID
B-ketoacyl synthetase (octadecanoate) | Acetyl-CoA + 23 H+ + 8 Malonyl-CoA + 16 Nicotinamide adenine dinucleotide phosphate - reduced => 8 CO2 + 9 Coenzyme A + 7 H2O + 16 Nicotinamide adenine dinucleotide phosphate + Octadecanoate (n-C18:0) | cytosol | 2.3.1.41 | WP_044504494.1 and UCI88_RS02775 [WP_044504504_1] | -
B-ketoacyl synthetase (n-C18:1) | Acetyl-CoA + 22 H+ + 8 Malonyl-CoA + 15 Nicotinamide adenine dinucleotide phosphate - reduced => 8 CO2 + 9 Coenzyme A + 7 H2O + 15 Nicotinamide adenine dinucleotide phosphate + Octadecenoate (n-C18:1) | cytosol | - | WP_044504494.1 and UCI88_RS02775 [WP_044504504_1] | -
B-ketoacyl synthetase (n-C16:1) | Acetyl-CoA + 19 H+ + 7 Malonyl-CoA + 13 Nicotinamide adenine dinucleotide phosphate - reduced => 7 CO2 + 8 Coenzyme A + 6 H2O + Hexadecenoate (n-C16:1) + 13 Nicotinamide adenine dinucleotide phosphate | cytosol | - | WP_044504494.1 and UCI88_RS02775 [WP_044504504_1] | -

Genes: WP_044504494.1, UCI88_RS02775

Subsystem: Fatty acid synthesis